The Consensus Genome-Scale Metabolic Model of Yeast (hongzhonglu/digital_cell_course): Glycolysis / gluconeogenesis
Organism: Saccharomyces cerevisiae S288C
22 reactions and 38 genes.

1. mitochondrial alcohol dehydrogenase, EC 1.1.1.1
   acetaldehyde + H+ + NADH → ethanol + NAD  (mitochondrion)
   Genes: ADH4 or ADH3
   Evidence: PMID 12499363

2. D-fructose 1-phosphate D-glyceraldehyde-3-phosphate-lyase, EC 4.1.2.13
   D-fructose 1-phosphate ⇌ D-glyceraldehyde + dihydroxyacetone phosphate  (cytoplasm)
   Genes: FBA1

3. fructose-bisphosphate aldolase, EC 4.1.2.13
   D-fructose 1,6-bisphosphate ⇌ dihydroxyacetone phosphate + glyceraldehyde 3-phosphate  (cytoplasm)
   Genes: FBA1
   Evidence: PMID 8435847

4. sedoheptulose 1,7-bisphosphate D-glyceraldehyde-3-phosphate-lyase, EC 4.1.2.13
   sedoheptulose 1,7-bisphosphate ⇌ D-erythrose 4-phosphate + dihydroxyacetone phosphate  (cytoplasm)
   Genes: FBA1

5. triose-phosphate isomerase, EC 5.3.1.1
   dihydroxyacetone phosphate ⇌ glyceraldehyde 3-phosphate  (cytoplasm)
   Genes: TPI1
   Evidence: PMID 6759603

6. glyceraldehyde-3-phosphate dehydrogenase, EC 1.2.1.12
   glyceraldehyde 3-phosphate + NAD + phosphate ⇌ 1,3-bisphospho-D-glycerate + H+ + NADH  (cytoplasm)
   Genes: TDH3 or TDH1 or TDH2
   Evidence: PMID 3905788

7. diphosphoglyceromutase, EC 5.4.2.11
   1,3-bisphospho-D-glycerate ⇌ 2,3-bisphospho-D-glyceric acid + H+  (cytoplasm)
   Genes: GPM1
   Evidence: PMID 6313356

8. phosphoglycerate kinase, EC 2.7.2.3
   1,3-bisphospho-D-glycerate + ADP ⇌ 3-phosphonato-D-glycerate(3-) + ATP  (cytoplasm)
   Genes: PGK1
   Evidence: PMID 6347186

9. phosphoglycerate mutase, EC 5.4.2.11
   3-phosphonato-D-glycerate(3-) ⇌ 2-phospho-D-glyceric acid  (cytoplasm)
   Genes: YOR283W or GPM1
   Evidence: PMID 3033435

10. enolase, EC 4.2.1.11
   2-phospho-D-glyceric acid ⇌ H2O + phosphoenolpyruvate  (cytoplasm)
   Genes: ERR2 or ENO1 or ENO2 or ERR3 or ERR1
   Evidence: PMID 7520111

11. pyruvate kinase, EC 2.7.1.40
   ADP + H+ + phosphoenolpyruvate → ATP + pyruvate  (cytoplasm)
   Genes: CDC19 or PYK2
   Evidence: PMID 6185493

12. pyruvate decarboxylase, EC 4.1.1.-, 4.1.1.1, 4.1.1.43, 4.1.1.74
   H+ + pyruvate → acetaldehyde + CO2  (cytoplasm)
   Genes: PDC6 or PDC1 or PDC5

13. aldehyde dehydrogenase (acetaldehyde, NADP), EC 1.2.1.4
   acetaldehyde + H2O + NADP(+) → acetate + 2 H+ + NADPH  (cytoplasm)
   Genes: ALD6
   Evidence: PMID 15256563

14. pyruvate decarboxylase (acetoin-forming), EC 4.1.1.-, 4.1.1.1, 4.1.1.43, 4.1.1.74
   acetaldehyde + H+ + pyruvate → (R)-acetoin + CO2  (cytoplasm)
   Genes: PDC6 or PDC1 or PDC5
   Evidence: PMID 12902239

15. alcohol dehydrogenase, (acetaldehyde to ethanol), EC 1.1.1.1
   acetaldehyde + H+ + NADH → ethanol + NAD  (cytoplasm)
   Genes: ADH5 or ADH1
   Evidence: PMID 12499363

16. alcohol dehydrogenase (ethanol to acetaldehyde), EC 1.1.1.1
   ethanol + NAD → acetaldehyde + H+ + NADH  (cytoplasm)
   Genes: ADH2
   Evidence: PMID 12702265

17. hexokinase (D-glucose:ATP), EC 2.7.1.1, 2.7.1.2
   ATP + D-glucose → ADP + D-glucose 6-phosphate + H+  (cytoplasm)
   Genes: NGK1 or GLK1 or HXK1 or HXK2 or EMI2
   Evidence: PMID 6394965

18. glucose-6-phosphate isomerase, EC 5.3.1.9
   D-glucose 6-phosphate ⇌ D-fructose 6-phosphate  (cytoplasm)
   Genes: PGI1
   Evidence: PMID 8435847
   Note: alternative MetaNetX ID MNXR130328 (PR #220)

19. phosphofructokinase, EC 2.7.1.11
   ATP + D-fructose 6-phosphate → ADP + D-fructose 1,6-bisphosphate + H+  (cytoplasm)
   Genes: PFK1 and PFK2
   Evidence: PMID 3007939

20. pyruvate dehydrogenase, EC 1.2.4.1, 1.8.1.4, 2.3.1.12
   CoA + NAD + pyruvate → acetyl-CoA + CO2 + NADH  (mitochondrion)
   Genes: PDB1 and PDA1 and LPD1 and PDX1 and LAT1
   Evidence: PMID 8433986

21. phosphofructokinase (s7p), EC 2.7.1.11
   ATP + sedoheptulose 7-phosphate → ADP + H+ + sedoheptulose 1,7-bisphosphate  (cytoplasm)
   Genes: PFK1 and PFK2

22. sedoheptulose bisphosphatase, EC 3.1.3.37
   H2O + sedoheptulose 1,7-bisphosphate → phosphate + sedoheptulose 7-phosphate  (cytoplasm)
   Genes: SHB17
   Evidence: PMID 21663798, 22672422
   Note: model.S(610,855) curated (PR #222)

Genes: ADH2, ADH4, ADH3, ALD6, FBA1, GPM1, ERR2, ENO1, ENO2, ERR3, ERR1, PGI1, TDH3, TDH1, TDH2, NGK1, GLK1, HXK1, HXK2, EMI2, PFK1, PFK2, PGK1, YOR283W, PDC6, PDC1, PDC5, PDB1, PDA1, LPD1, PDX1, LAT1, CDC19, PYK2, TPI1, ADH5, ADH1, SHB17